A KEGG organism pathway
Organism: Clostridium sp. OS1-26 (Prokaryotes > Bacteria > Clostridia > Clostridium)
Projected from a reference pathway through KEGG orthologs, so not all of it need apply to this organism.
Only part of this genome's gene assignments is listed here.

[Interactions and regulation (reference wiring, genes placed by orthology)]
* beta-Lactam antibiotics inhibits RCG18_10770 [pbp2A].
* beta-Lactam antibiotics indirectly activates RCG18_02465 [oppA]/RCG18_11615 [oppA]/RCG18_11625 [oppC].
* RCG18_02465 [oppA]/RCG18_11615 [oppA]/RCG18_11625 [oppC] indirectly activates nagZ.
* nagZ indirectly inhibits RCG18_15565 [blaI].

[Genes]
* nagZ (RCG18_21915): beta-N-acetylhexosaminidase [K01207; EC 3.2.1.52]
* RCG18_15565: BlaI/MecI/CopY family transcriptional regulator [K02171]
* RCG18_10770: transglycosylase domain-containing protein [K12555; EC 2.4.99.28, 3.4.16.4]
* RCG18_02465: peptide ABC transporter substrate-binding protein [K15580]
* RCG18_11615: peptide ABC transporter substrate-binding protein [K15580]
* RCG18_11625: ABC transporter permease [K15582]

This pathway is beta-Lactam resistance - Clostridium sp. OS1-26.
KEGG pathway cloo01501
Class: Human Diseases > Drug resistance: antimicrobial
